Cardiolipin Biosynthesis CL(i-13:0/i-13:0/i-17:0/a-17:0) (SMP0057407, PW058328)

Organism: Homo sapiens
Category: Disease

Reactions and transport:
1. NADH + Dihydroxyacetone phosphate + Hydrogen Ion => NAD + Glycerol 3-phosphate; enzyme: Glycerol-3-phosphate dehydrogenase [NAD(+)], cytoplasmic (GPD1)
2. Isotridecanoyl-CoA + Glycerol 3-phosphate => Coenzyme A + LPA(i-13:0/0:0); enzyme: Glycerol-3-phosphate acyltransferase 1, mitochondrial (GPAM)
3. LPA(i-13:0/0:0) + Isotridecanoyl-CoA => Coenzyme A + PA(i-13:0/i-13:0); enzyme: 1-acyl-sn-glycerol-3-phosphate acyltransferase epsilon (AGPAT5)
4. Cytidine triphosphate + PA(i-13:0/i-13:0) => CDP-DG(i-13:0/i-13:0) + Pyrophosphate; enzyme: Phosphatidate cytidylyltransferase 2 (CDS2); EC 2.7.7.41
5. CDP-DG(i-13:0/i-13:0) + Glycerol 3-phosphate => Cytidine monophosphate + PGP(i-13:0/i-13:0); enzyme: CDP-diacylglycerol--glycerol-3-phosphate 3-phosphatidyltransferase, mitochondrial (PGS1); EC 2.7.8.5
6. Water + PGP(i-13:0/i-13:0) => Phosphate + PG(i-13:0/i-13:0); enzyme: Phosphatidylglycerophosphatase and protein-tyrosine phosphatase 1 (PTPMT1)
7. CDP-DG(i-17:0/a-17:0) + PG(i-13:0/i-13:0) => Cytidine monophosphate + CL(i-13:0/i-13:0/i-17:0/a-17:0); enzyme: Cardiolipin synthase (CRLS1)

Linked pathways:
Glycolysis via Dihydroxyacetone phosphate

Proteins:
Phosphatidate cytidylyltransferase 2 (CDS2, O95674); Cardiolipin synthase (CRLS1, Q9UJA2); CDP-diacylglycerol--glycerol-3-phosphate 3-phosphatidyltransferase, mitochondrial (PGS1, Q32NB8); Glycerol-3-phosphate acyltransferase 1, mitochondrial (GPAM, Q9HCL2); Glycerol-3-phosphate dehydrogenase [NAD(+)], cytoplasmic (GPD1, P21695); Phosphatidylglycerophosphatase and protein-tyrosine phosphatase 1 (PTPMT1, Q8WUK0); 1-acyl-sn-glycerol-3-phosphate acyltransferase epsilon (AGPAT5, Q9NUQ2)

Metabolites:
CDP-DG(i-13:0/i-13:0); CDP-DG(i-17:0/a-17:0); CL(i-13:0/i-13:0/i-17:0/a-17:0); Coenzyme A; Cytidine monophosphate; Cytidine triphosphate; Dihydroxyacetone phosphate; Glycerol 3-phosphate; Hydrogen Ion; Isotridecanoyl-CoA; LPA(i-13:0/0:0); NAD; NADH; PA(i-13:0/i-13:0); PG(i-13:0/i-13:0); PGP(i-13:0/i-13:0); Phosphate; Pyrophosphate; Water

Summary:
Cardiolipin (CL) is an important component of the inner mitochondrial membrane where it constitutes about 20% of the total lipid composition. It is essential for the optimal function of numerous enzymes that are involved in mitochondrial energy metabolism. (Wikipedia) Cardiolipin biosynthesis occurs mainly in the mitochondria, but there also exists an alternative synthesis route for CDP-diacylglycerol that takes place in the endoplasmic reticulum. This second route may supplement this pathway. All membrane-localized enzymes are coloured dark green in the image. First, dihydroxyacetone phosphate (or glycerone phosphate) from glycolysis is used by the cytosolic enzyme glycerol-3-phosphate dehydrogenase [NAD(+)] to synthesize sn-glycerol 3-phosphate. Second, the mitochondrial outer membrane enzyme glycerol-3-phosphate acyltransferase esterifies an acyl-group to the sn-1 position of sn-glycerol 3-phosphate to form 1-acyl-sn-glycerol 3-phosphate (lysophosphatidic acid or LPA). Third, the enzyme 1-acyl-sn-glycerol-3-phosphate acyltransferase converts LPA into phosphatidic acid (PA or 1,2-diacyl-sn-glycerol 3-phosphate) by esterifying an acyl-group to the sn-2 position of the glycerol backbone. PA is then transferred to the inner mitochondrial membrane to continue cardiolipin synthesis. Fourth, magnesium-dependent phosphatidate cytidylyltransferase catalyzes the conversion of PA into CDP-diacylglycerol. Fifth, CDP-diacylglycerol--glycerol-3-phosphate 3-phosphatidyltransferase synthesizes phosphatidylglycerophosphate (PGP). Sixth, phosphatidylglycerophosphatase and protein-tyrosine phosphatase dephosphorylates PGP to form phosphatidylglycerol (PG). Last, cardiolipin synthase catalyzes the synthesis of cardiolipin by transferring a phosphatidyl group from a second CDP-diacylglycerol to PG. It requires a divalent metal cation cofactor. Newly synthesized cardiolipins undergo remodeling, a process carried out by the enzyme tafazzin. A mutated tafazzin gene disrupts this post-synthetic remodeling and causes Barth syndrome (BTHS), an X-linked human disease (PMID: 16973164). BTHS patients seem to lack acyl specificity and consequently, many potential cardiolipin species can exist (PMID: 16226238).

References:
PMID 16678169, PMID 21173190, PMID 22409430, PMID 18238778, PMID 16460752, PMID 24549054, PMID 7772607, PMID 14702039, PMID 17974005